Results_151015_negative_control_0.25_iMM904_NADcorrected_1127_FTHFLm (tlawrence3/Tasmanian-Devil): Transport, Endoplasmic Reticular
Organism: Saccharomyces cerevisiae S288C
6 reactions.
The model file names no subsystems; reactions are grouped by the subsystem or pathway that their identifiers have in BiGG, VMH, KEGG or MetaCyc, so a group may be only a fragment of its pathway.

1. 6 phospho D glucono 1 5 lactone endoplasmic reticular transport via diffusion (R_6PGLter)
   6 phospho D glucono 1 5 lactone [cytosol] ⇌ 6 phospho D glucono 1 5 lactone [endoplasmic reticulum]

2. Dolichol phosphate endoplasmic reticular transport via proton symport (R_DOLPt2er)
   Dolichol_phosphate [cytosol] + H [cytosol] ⇌ Dolichol_phosphate [endoplasmic reticulum] + H [endoplasmic reticulum]

3. Ergosterol endoplasmic reticular transport (R_ERGSTter)
   Ergosterol [endoplasmic reticulum] ⇌ Ergosterol [cytosol]

4. Ergosta 5 6 22 24  28  tetraen 3beta ol endoplamic reticular transport (R_ERGTETROLter)
   Ergosta 5 7 22 24 28 tetraen 3beta ol [cytosol] ⇌ Ergosta 5 7 22 24 28 tetraen 3beta ol [endoplasmic reticulum]

5. Glucose 6 phosphate endoplasmic reticular transport via diffusion (R_G6Pter)
   D Glucose 6 phosphate [cytosol] ⇌ D Glucose 6 phosphate [endoplasmic reticulum]

6. Mannan endoplasmic reticulum transport via diffusion (R_MANNANter)
   Mannan [cytosol] ⇌ Mannan [endoplasmic reticulum]